Metabolite Repair in an organism or community that the file does not name
Subsystem of CS_bin_15_pep (JianfengLiu1/Biohydrogen_GEMs_iMeta), a genome-scale metabolic model of an organism or community that the file does not name. It holds 7 reactions and 1 gene.
The model file names no subsystems; reactions are grouped by the subsystem or pathway that their identifiers have in BiGG, VMH, KEGG or MetaCyc, so a group may be only a fragment of its pathway.

- H2O + Nicotinamide adenine dinucleotide - reduced -> (R)-NADHX in the cytosol. NADH hydratase, spontaneous (no gene).
- Adenosine 5'-(3-{5-[(2S)-5-carbamoyl-2-hydroxy-3,4-dihydropyridin-1-yl]-5-deoxy-?-D-ribofuranosyl} dihydrogen diphosphate) <-> (R)-NADHX in the cytosol. NADHX epimerase, encoded by CS_bin_15_GM000375.
- H2O + Nicotinamide adenine dinucleotide - reduced -> Adenosine 5'-(3-{5-[(2S)-5-carbamoyl-2-hydroxy-3,4-dihydropyridin-1-yl]-5-deoxy-?-D-ribofuranosyl} dihydrogen diphosphate) in the cytosol. NADH hydratase, spontaneous (no gene).
- ADP + Adenosine 5'-(3-{5-[(2S)-5-carbamoyl-2-hydroxy-3,4-dihydropyridin-1-yl]-5-deoxy-?-D-ribofuranosyl} dihydrogen diphosphate) -> AMP + H+ + Nicotinamide adenine dinucleotide - reduced + Phosphate in the cytosol. NADHX dehydratase, encoded by CS_bin_15_GM000375.
- H2O + Nicotinamide adenine dinucleotide phosphate - reduced -> (R)-NADPHX in the cytosol. NADPH hydratase, spontaneous (no gene).
- (R)-NADPHX <-> (S)-NADPHX in the cytosol. NADPHX epimerase, encoded by CS_bin_15_GM000375.
- ADP + (S)-NADPHX -> AMP + H+ + Nicotinamide adenine dinucleotide phosphate - reduced + Phosphate in the cytosol. NADPHX dehydratase, encoded by CS_bin_15_GM000375.